Oxidative Phosphorylation in an organism or community that the file does not name
Subsystem of task3_part1 (Omid-SH/COBRA-toolbox), a genome-scale metabolic model of an organism or community that the file does not name. It holds 48 reactions.
The model file names no subsystems; reactions are grouped by the subsystem or pathway that their identifiers have in BiGG, VMH, KEGG or MetaCyc, so a group may be only a fragment of its pathway.

1. ATP synthase (four protons for one ATP) (periplasm), EC 3.6.3.14
   ADP C10H12N5O10P2 [cytosol] + 4 H+ [periplasm] + Phosphate [cytosol] <=> ATP C10H12N5O13P3 [cytosol] + H2O [cytosol] + 3 H+ [cytosol]

2. Gamma-butyrobetainyl-CoA: carnitine CoA transferase, EC 2.8.3.21
   Gamma-butyrobetainyl-CoA + L-Carnitine => L-Carnitinyl-CoA + Gamma-butyrobetaine  (cytosol) Closed in the default model.

3. Carnitine-CoA racemase, EC 5.1.1
   L-Carnitinyl-CoA => D-carnitinyl-CoA  (cytosol) Closed in the default model.

4. Carnityl-CoA dehydratse, EC 4.2.1.149
   L-Carnitinyl-CoA => Crotonobetainyl-CoA + H2O  (cytosol) Closed in the default model.

5. Crotonobetainyl-CoA: carnitine CoA transferase, EC 2.8.3.21
   Crotonobetainyl-CoA + L-Carnitine => Crotonobetaine + L-Carnitinyl-CoA  (cytosol) Closed in the default model.

6. Crotonobetaine-CoA Ligase
   ATP C10H12N5O13P3 + CoA + Crotonobetaine => ADP C10H12N5O10P2 + Crotonobetainyl-CoA + Phosphate  (cytosol)

7. Carnitine-CoA Ligase
   ATP C10H12N5O13P3 + CoA + L-Carnitine => ADP C10H12N5O10P2 + L-Carnitinyl-CoA + Phosphate  (cytosol)

8. D-Carnitine-CoA Ligase
   ATP C10H12N5O13P3 + CoA + crn-D => ADP C10H12N5O10P2 + D-carnitinyl-CoA + Phosphate  (cytosol)

9. Cytochrome oxidase bd (ubiquinol-8: 2 protons) (periplasm)
   2 H+ [cytosol] + 0.5 O2 [cytosol] + Ubiquinol-8 [cytosol] => H2O [cytosol] + 2 H+ [periplasm] + Ubiquinone-8 [cytosol]

10. Cytochrome oxidase bo3 (ubiquinol-8: 4 protons) (periplasm)
   4 H+ [cytosol] + 0.5 O2 [cytosol] + Ubiquinol-8 [cytosol] => H2O [cytosol] + 4 H+ [periplasm] + Ubiquinone-8 [cytosol]

11. Formate dehydrogenase (quinone-8) (periplasm)
   Formate [periplasm] + 2 H+ [cytosol] + Ubiquinone-8 [cytosol] => CO2 [cytosol] + H+ [periplasm] + Ubiquinol-8 [cytosol]

12. Glycerol-3-phosphate dehydrogenase (ubiquinone-8)
   Glycerol 3-phosphate + Ubiquinone-8 => Dihydroxyacetone phosphate + Ubiquinol-8  (cytosol) Closed in the default model.

13. Glucose dehydrogenase (ubiquinone-8 as acceptor) (periplasm)
   glc-D [periplasm] + H2O [periplasm] + Ubiquinone-8 [cytosol] => D-Gluconate [periplasm] + H+ [periplasm] + Ubiquinol-8 [cytosol]

14. Hydrogenase (ubiquinone-8: 2 protons) (periplasm)
   Hydrogen [cytosol] + 2 H+ [cytosol] + Ubiquinone-8 [cytosol] => 2 H+ [periplasm] + Ubiquinol-8 [cytosol]

15. D-lactate dehydrogenase
   lac-D + Ubiquinone-8 => Pyruvate + Ubiquinol-8  (cytosol) Closed in the default model.

16. Pyruvate oxidase
   H2O + Pyruvate + Ubiquinone-8 => Acetate + CO2 + Ubiquinol-8  (cytosol)

17. NADH dehydrogenase (ubiquinone-8 & 3 protons) (periplasm), EC 1.6.5.3
   4 H+ [cytosol] + NADH [cytosol] + Ubiquinone-8 [cytosol] => 3 H+ [periplasm] + NAD+ [cytosol] + Ubiquinol-8 [cytosol]

18. NADH dehydrogenase (ubiquinone-8 )
   H+ + NADH + Ubiquinone-8 => NAD+ + Ubiquinol-8  (cytosol)

19. NADPH Quinone Reductase (Ubiquinone-8)
   H+ + NADPH + Ubiquinone-8 => NADP+ + Ubiquinol-8  (cytosol)

20. NAD transhydrogenase, EC 1.6.1.1, 1.6.1.2, 1.6.1.3
   NAD+ + NADPH => NADH + NADP+  (cytosol)

21. Nitrate reductase (Ubiquinol-8) (periplasm)
   Nitrate [cytosol] + 2 H+ [cytosol] + Ubiquinol-8 [cytosol] => H2O [cytosol] + 2 H+ [periplasm] + Nitrite [cytosol] + Ubiquinone-8 [cytosol]

22. Nitrite Reductase (NADH), EC 1.7.1.15, 1.7.1.4
   5 H+ + 3 NADH + Nitrite => 2 H2O + 3 NAD+ + Ammonium  (cytosol)

23. Quinol monooxygenase (Ubiquinol-8)
   2 O2 + Ubiquinol-8 => 2 Superoxide anion + 2 H+ + Ubiquinone-8  (cytosol)

24. Succinate dehydrogenase (irreversible)
   Ubiquinone-8 + Succinate => Fumarate + Ubiquinol-8  (cytosol)

25. NAD(P) transhydrogenase (periplasm), EC 1.6.1.1
   2 H+ [periplasm] + NADH [cytosol] + NADP+ [cytosol] => 2 H+ [cytosol] + NAD+ [cytosol] + NADPH [cytosol]

26. Thioredoxin reductase (NADPH), EC 1.6.4.5, 1.8.1.9
   H+ + NADPH + Oxidized thioredoxin => NADP+ + Reduced thioredoxin  (cytosol)

27. Cytochrome oxidase bd (menaquinol-8: 2 protons) (periplasm)
   2 H+ [cytosol] + Menaquinol 8 [cytosol] + 0.5 O2 [cytosol] => H2O [cytosol] + 2 H+ [periplasm] + Menaquinone 8 [cytosol]

28. Formate Dehydrogenase (menaquinone-8) (periplasm)
   Formate [periplasm] + 2 H+ [cytosol] + Menaquinone 8 [cytosol] => CO2 [cytosol] + H+ [periplasm] + Menaquinol 8 [cytosol]

29. Dimethyl sulfoxide reductase (Menaquinol 8)
   Dimethyl sulfoxide + Menaquinol 8 => Dimethyl sulfide + H2O + Menaquinone 8  (cytosol)

30. Glycerol-3-phosphate dehydrogenase (menaquinone-8)
   Glycerol 3-phosphate + Menaquinone 8 => Dihydroxyacetone phosphate + Menaquinol 8  (cytosol) Closed in the default model.

31. Dimethyl sulfoxide reductase (Menaquinol 8) (periplasm)
   Dimethyl sulfoxide [periplasm] + Menaquinol 8 [cytosol] => Dimethyl sulfide [periplasm] + H2O [periplasm] + Menaquinone 8 [cytosol]

32. Hydrogenase (menaquinone8: 2 protons) (periplasm)
   Hydrogen [cytosol] + 2 H+ [cytosol] + Menaquinone 8 [cytosol] => 2 H+ [periplasm] + Menaquinol 8 [cytosol]

33. Nitrate reductase (Menaquinol-8) (periplasm)
   2 H+ [cytosol] + Menaquinol 8 [cytosol] + Nitrate [cytosol] => H2O [cytosol] + 2 H+ [periplasm] + Menaquinone 8 [cytosol] + Nitrite [cytosol]

34. NADH dehydrogenase (menaquinone-8 & 0 protons)
   H+ + Menaquinone 8 + NADH => Menaquinol 8 + NAD+  (cytosol)

35. Quinol monooxygenase (menaquinol 8)
   Menaquinol 8 + 2 O2 => 2 H+ + Menaquinone 8 + 2 Superoxide anion  (cytosol)

36. NADH dehydrogenase (menaquinone-8 & 3 protons) (periplasm), EC 1.6.5.3
   4 H+ [cytosol] + Menaquinone 8 [cytosol] + NADH [cytosol] => 3 H+ [periplasm] + Menaquinol 8 [cytosol] + NAD+ [cytosol]

37. Trimethylamine N-oxide reductase (menaquinol 8)
   Trimethylamine N-oxide + H+ + Menaquinol 8 => Trimethylamine + H2O + Menaquinone 8  (cytosol)

38. NADPH Quinone Reductase (Menaquinone-8)
   H+ + Menaquinone 8 + NADPH => Menaquinol 8 + NADP+  (cytosol)

39. Trimethylamine N-oxide reductase (menaquinol 8) (periplasm)
   Trimethylamine N-oxide [periplasm] + H+ [periplasm] + Menaquinol 8 [cytosol] => Trimethylamine [periplasm] + H2O [periplasm] + Menaquinone 8 [cytosol]

40. Dimethyl sulfoxide reductase (Demethylmenaquinol 8)
   2-Demethylmenaquinol 8 + Dimethyl sulfoxide => 2-Demethylmenaquinone 8 + Dimethyl sulfide + H2O  (cytosol)

41. Glycerol-3-phosphate dehydrogenase (demethylmenaquinone-8), EC 1.1.99.5
   2-Demethylmenaquinone 8 + Glycerol 3-phosphate => 2-Demethylmenaquinol 8 + Dihydroxyacetone phosphate  (cytosol) Closed in the default model.

42. Dimethyl sulfoxide reductase (Demethylmenaquinol 8) (periplasm)
   2-Demethylmenaquinol 8 [cytosol] + Dimethyl sulfoxide [periplasm] => 2-Demethylmenaquinone 8 [cytosol] + Dimethyl sulfide [periplasm] + H2O [periplasm]

43. Hydrogenase (Demethylmenaquinone-8: 2 protons) (periplasm), EC 1.18.99.1
   2-Demethylmenaquinone 8 [cytosol] + Hydrogen [cytosol] + 2 H+ [cytosol] => 2-Demethylmenaquinol 8 [cytosol] + 2 H+ [periplasm]

44. Trimethylamine N-oxide reductase (demethylmenaquinol 8)
   2-Demethylmenaquinol 8 + H+ + Trimethylamine N-oxide => 2-Demethylmenaquinone 8 + H2O + Trimethylamine  (cytosol)

45. NADH dehydrogenase (demethylmenaquinone-8 & 3 protons) (periplasm), EC 1.6.5.3
   2-Demethylmenaquinone 8 [cytosol] + 4 H+ [cytosol] + NADH [cytosol] => 2-Demethylmenaquinol 8 [cytosol] + 3 H+ [periplasm] + NAD+ [cytosol]

46. Trimethylamine N-oxide reductase (demethylmenaquinol 8) (periplasm)
   2-Demethylmenaquinol 8 [cytosol] + H+ [periplasm] + Trimethylamine N-oxide [periplasm] => 2-Demethylmenaquinone 8 [cytosol] + H2O [periplasm] + Trimethylamine [periplasm]

47. NADH dehydrogenase (demethylmenaquinone-8 & 0 protons)
   2-Demethylmenaquinone 8 + H+ + NADH => 2-Demethylmenaquinol 8 + NAD+  (cytosol)

48. NADPH Quinone Reductase (2-Demethylmenaquinone-8)
   2-Demethylmenaquinone 8 + H+ + NADPH => 2-Demethylmenaquinol 8 + NADP+  (cytosol)